Glyoxylate and dicarboxylate metabolism in Clostridium tetani E88
Subsystem of KBase model GCF_000007625.1, a genome-scale metabolic model of Clostridium tetani E88. It holds 4 reactions and 7 genes.
The model file names no subsystems; reactions are grouped by the subsystem or pathway that their identifiers have in BiGG, VMH, KEGG or MetaCyc, so a group may be only a fragment of its pathway.

- (R)-3-Hydroxybutanoyl-CoA ⇌ H2O + Crotonyl-CoA in the cytosol. (3R)-3-Hydroxybutanoyl-CoA hydro-lyase (EC 4.2.1.55), encoded by CTC_RS12470 and CTC_RS02425 and CTC_RS03520.
- Tartrate → H2O + Oxaloacetate in the cytosol. (R,R)-tartrate hydro-lyase (oxaloacetate-forming) (EC 4.2.1.32), encoded by CTC_RS13150 or CTC_RS13155.
- O2 + Glycolate → H2O2 + Glyoxalate in the cytosol. Glycolate:oxygen 2-oxidoreductase (EC 1.1.3.15), encoded by CTC_RS04910.
- H2O + NAD + Glyoxalate ⇌ NADH + 2 H+ + Oxalate in the cytosol. aldehyde dehydrogenase (glyoxylate, NAD), encoded by CTC_RS12960.

Genes: CTC_RS12470, CTC_RS02425, CTC_RS03520, CTC_RS13150, CTC_RS13155, CTC_RS12960, CTC_RS04910